Glycine, serine and threonine metabolism in Homo sapiens
Subsystem of blankName (saracardoso/Metabolic_Models), a genome-scale metabolic model of Homo sapiens. It holds 63 reactions and 50 genes.

1. MAR00457, EC 2.7.1.31
   ATP + glycerate → 3-phospho-D-glycerate + ADP + H+  (cytosol)
   Genes: GLYCTK
   Evidence: PMID 16753811, 216417, 2537226, 6252205

2. MAR03839, EC 1.1.1.95
   3-phospho-D-glycerate + NAD+ ⇌ 3-phosphonooxypyruvate + H+ + NADH  (cytosol)
   Genes: PHGDH or UBAC2
   Evidence: PMID 14645240

3. MAR03841, EC 2.6.1.52
   3-phosphonooxypyruvate + glutamate ⇌ 3-phosphoserine + AKG  (cytosol)
   Genes: PSAT1
   Evidence: PMID 12633500, 6089514

4. MAR03843, EC 3.1.3.3
   3-phosphoserine + H2O → Pi + serine  (cytosol)
   Genes: VPS29 or PSPH
   Evidence: PMID 4307821 Closed in the default model.

5. MAR03845, EC 2.1.2.1
   serine + THF → 5,10-methylene-THF + glycine + H2O  (cytosol)
   Genes: SHMT1
   Evidence: PMID 10762066, 6821365, 8505317 Closed in the default model.

6. MAR03901, EC 2.1.1.20
   glycine + SAM → H+ + SAH + sarcosine  (cytosol)
   Genes: GNMT
   Evidence: PMID 9597750 Closed in the default model.

7. MAR04700, EC 1.5.8.4
   formaldehyde + H+ + NADPH + sarcosine ⇌ dimethylglycine + H2O + NADP+  (cytosol)
   Genes: PDPR or DMGDH

8. MAR04582, EC 2.1.4.1
   arginine + glycine → guanidinoacetate + ornithine  (cytosol)
   Genes: GATM
   Evidence: PMID 15465786, 9148748 Closed in the default model.

9. Formation of Hexanoyl-Glycine (MAR11555), EC 2.3.1.13
   glycine + hexanoyl-CoA → CoA + H+ + Hexanoyl-Glycine  (cytosol)
   Genes: GLYAT
   Evidence: PMID 500826, 8283379, 22133302, 8725270 Closed in the default model.

10. Formation of Suberyl-Glycine (MAR11562), EC 2.3.1.13
   glycine + Suberyl Coenzyme A → CoA + H+ + Suberyl-Glycine  (cytosol)
   Genes: GLYAT
   Evidence: PMID 2775902, 947635 Closed in the default model.

11. MAR03883, EC 4.3.1.17, 4.3.1.19
   serine → H+ + NH3 + pyruvate  (cytosol)
   Genes: SDS or SDSL or SRR
   Evidence: PMID 4433562 Closed in the default model.

12. MAR04198, EC 2.6.1.51
   pyruvate + serine → alanine + hydroxypyruvate  (cytosol)
   Genes: AGXT
   Evidence: PMID 10347152, 6469715

13. MAR04200, EC 4.3.1.17, 4.3.1.19
   serine → dehydroalanine + H2O  (cytosol)
   Genes: SDS or SDSL or SRR
   Evidence: PMID 4433562 Closed in the default model.

14. MAR03974, EC 4.3.1.17, 4.3.1.19
   dehydroalanine + H2O → H+ + NH3 + pyruvate  (cytosol)
   Genes: SDS or SDSL or SRR
   Evidence: PMID 15618015, 4156834 Closed in the default model.

15. MAR00460, EC 2.7.1.31
   ATP + glycerate → 3-phospho-D-glycerate + ADP + H+  (mitochondria)
   Genes: GLYCTK
   Evidence: PMID 16753811, 216417, 2537226, 6252205

16. MAR03750, EC 2.3.1.13
   CoA + H+ + isobutyrylglycine → glycine + isobutyryl-CoA  (mitochondria)
   Genes: GLYAT or GLYATL2 or GLYATL1
   Evidence: PMID 3707752 Closed in the default model.

17. MAR03771, EC 2.3.1.13
   CoA + H+ + isovalerylglycine ⇌ glycine + isovaleryl-CoA  (mitochondria)
   Genes: GLYAT or GLYATL2 or GLYATL1
   Evidence: PMID 3707752

18. MAR03782, EC 2.3.1.13
   2-methylbutyryl-CoA + glycine → 2-methylbutyrylglycine + CoA + H+  (mitochondria)
   Genes: GLYAT or GLYATL2 or GLYATL1
   Evidence: PMID 3707752 Closed in the default model.

19. MAR03847, EC 2.3.1.29
   CoA + L-2-amino-3-oxobutanoic acid ⇌ acetyl-CoA + glycine  (mitochondria)
   Genes: GCAT

20. Acetylation of Glycine (MAR10357)
   acetyl-CoA + glycine → CoA + H+ + Acetyl-Glycine  (mitochondria)
   Evidence: PMID 24816252

21. Acetylation of Threonine (MAR10403)
   acetyl-CoA + threonine → CoA + H+ + Acetyl-Threonine  (mitochondria)
   Evidence: PMID 24816252 Closed in the default model.

22. Acetylation of Homoserine (MAR10444)
   acetyl-CoA + homoserine → CoA + H+ + Acetylhomoserine  (mitochondria)
   Evidence: PMID 24816252 Closed in the default model.

23. MAR03939, EC 2.3.1.37
   2-amino-3-oxoadipate + CoA ⇌ glycine + succinyl-CoA  (mitochondria)
   Genes: ALAS1 or ALAS2 or CPNE7
   Evidence: PMID 7592562

24. MAR04742, EC 2.3.1.37
   glycine + H+ + succinyl-CoA → 5-aminolevulinate + CO2 + CoA  (mitochondria)
   Genes: ALAS1 or ALAS2 or CPNE7
   Evidence: PMID 7592562

25. MAR04792, EC 2.1.2.1
   5,10-methylene-THF + glycine + H2O ⇌ serine + THF  (mitochondria)
   Genes: SHMT2
   Evidence: PMID 10762066, 6821365, 8505317

26. MAR08434, EC 1.8.1.4, 2.1.2.10
   S-aminomethyldihydrolipoamide + THF → 5,10-methylene-THF + dihydrolipoamide + H+ + NH3  (mitochondria)
   Genes: DLD and GCSH and AMT and GLDC

27. MAR06409, EC 1.8.1.4, 2.1.2.10
   H+ + lipoamide + NADH ⇌ dihydrolipoamide + NAD+  (mitochondria)
   Genes: DLD and GCSH and AMT and GLDC
   Evidence: PMID 2643922

28. MAR08436, EC 1.8.1.4, 2.1.2.10
   S-aminomethyldihydrolipoylprotein + THF → 5,10-methylene-THF + dihydrolipoylprotein + H+ + NH3  (mitochondria)
   Genes: DLD and GCSH and AMT and GLDC

29. MAR08437, EC 1.8.1.4, 2.1.2.10
   H+ + lipoylprotein + NADH ⇌ dihydrolipoylprotein + NAD+  (mitochondria)
   Genes: DLD and GCSH and AMT and GLDC

30. MAR08433, EC 1.8.1.4, 2.1.2.10
   glycine + H+ + lipoamide → CO2 + S-aminomethyldihydrolipoamide  (mitochondria)
   Genes: DLD and GCSH and AMT and GLDC

31. MAR08435, EC 1.4.4.2
   glycine + H+ + lipoylprotein → CO2 + S-aminomethyldihydrolipoylprotein  (mitochondria)
   Genes: DLD and GCSH and AMT and GLDC

32. Formation of Propionyl-Glycine (MAR11502), EC 2.3.1.13
   glycine + propanoyl-CoA → CoA + H+ + Propionyl-Glycine  (mitochondria)
   Genes: GLYAT Closed in the default model.

33. Formation of Tiglylglycine (MAR11509), EC 2.3.1.13
   glycine + tiglyl-CoA → CoA + H+ + Tiglyl Glycine  (mitochondria)
   Genes: GLYAT Closed in the default model.

34. MAR03770, EC 1.3.8.5
   3-methylcrotonyl-CoA + FADH2 ⇌ FAD + isovaleryl-CoA  (mitochondria)
   Genes: ACADSB

35. MAR03752, EC 1.3.8.5
   FADH2 + methacrylyl-CoA ⇌ FAD + isobutyryl-CoA  (mitochondria)
   Genes: ACADSB

36. MAR03772, EC 2.3.1.13
   3-methylcrotonoylglycine + CoA + H+ → 3-methylcrotonyl-CoA + glycine  (mitochondria)
   Genes: GLYAT or GLYATL2 or GLYATL1
   Evidence: PMID 657530, 11406611 Closed in the default model.

37. MAR03784, EC 1.3.8.5
   2-methylbutyryl-CoA + FAD ⇌ FADH2 + tiglyl-CoA  (mitochondria)
   Genes: ACADSB

38. MAR03849, EC 1.5.3.1, 1.5.99.1
   H2O + O2 + sarcosine → formaldehyde + glycine + H2O2  (peroxisome)
   Genes: SARDH or PIPOX Closed in the default model.

39. MAR04789, EC 1.4.3.3
   glycine + H2O + O2 → glyoxalate + H+ + H2O2 + NH3  (peroxisome)
   Genes: DAO Closed in the default model.

40. MAR04791, EC 2.6.1.44
   alanine + glyoxalate → glycine + pyruvate  (peroxisome)
   Genes: AGXT Closed in the default model.

41. MAR04467, EC 2.6.1.51
   pyruvate + serine → alanine + hydroxypyruvate  (peroxisome)
   Genes: AGXT Closed in the default model.

42. MAR03852, EC 1.4.3.21
   aminoacetone + H2O + O2 → H+ + H2O2 + methylglyoxal + NH3  (cytosol)
   Genes: AOC3 Closed in the default model.

43. MAR03856, EC 1.1.1.79, 1.1.1.81
   H+ + methylglyoxal + NADH → D-lactaldehyde + NAD+  (cytosol)
   Genes: GRHPR

44. MAR03860
   H+ + L-2-amino-3-oxobutanoic acid → aminoacetone + CO2  (mitochondria)

45. MAR04199, EC 3.5.1.14
   H2O + N-acetyl-L-alanine → acetate + alanine  (cytosol)
   Genes: ABHD14A-ACY1 or ACY1
   Evidence: PMID 9518469 Closed in the default model.

46. MAR04584, EC 2.7.3.2
   ATP + creatine ⇌ ADP + creatine-phosphate + H+  (cytosol)
   Genes: CKM or CKMT2 or CKB or CKMT1A or CKMT1B

47. MAR04696, EC 1.1.99.1
   choline + NAD+ → betaine_aldehyde + H+ + NADH  (cytosol)
   Genes: CHDH

48. MAR04697, EC 1.2.1.8
   betaine_aldehyde + H2O + NAD+ → betaine + 2 H+ + NADH  (cytosol)
   Genes: ALDH7A1
   Evidence: PMID 10505788, 7646513

49. MAR04699, EC 2.1.1.5
   betaine + homocysteine → dimethylglycine + methionine  (cytosol)
   Genes: BHMT2 or BHMT Closed in the default model.

50. MAR04698, EC 1.2.1.8
   betaine_aldehyde + H2O + NADP+ → betaine + 2 H+ + NADPH  (cytosol)
   Genes: ALDH7A1
   Evidence: PMID 10505788, 7646513

51. MAR04788, EC 2.6.1.44
   alanine + glyoxalate → glycine + pyruvate  (mitochondria)
   Genes: AGXT2 or AGXT Closed in the default model.

52. MAR08439, EC 1.5.8.4
   dimethylglycine + FAD + H2O → FADH2 + formaldehyde + sarcosine  (mitochondria)
   Genes: DMGDH Closed in the default model.

53. MAR08441, EC 1.1.99.1
   choline + FAD → betaine_aldehyde + FADH2  (mitochondria)
   Genes: CHDH

54. MAR08440, EC 1.2.1.8
   betaine_aldehyde + H2O + NAD+ → betaine + 2 H+ + NADH  (mitochondria)
   Genes: ALDH7A1

55. MAR09718, EC 2.7.1.39
   ATP + homoserine → ADP + H+ + O-phospho-L-homoserine  (cytosol)

56. MAR09486, EC 4.2.3.1
   H2O + O-phospho-L-homoserine → Pi + threonine  (cytosol)
   Genes: THNSL1

57. MAR04284
   threonine → acetaldehyde + glycine  (cytosol) Closed in the default model.

58. MAR04348, EC 4.3.1.19
   threonine → 2-oxobutyrate + H+ + NH3  (cytosol)
   Genes: SDS or SDSL Closed in the default model.

59. MAR08442, EC 1.2.7.2
   2-oxobutyrate + CoA + NAD+ → CO2 + NADH + propanoyl-CoA  (cytosol) Closed in the default model.

60. MAR05392, EC 6.3.2.17
   6 ATP + 6 glutamate + THF → 6 ADP + 6 H+ + 6 Pi + THF-hexaglutamate  (cytosol)
   Genes: FPGS
   Evidence: PMID 16859665, 2645826, 2695555, 7027025, 7142207

61. MAR05393, EC 3.4.19.9
   6 H2O + THF-hexaglutamate → 6 glutamate + THF  (cytosol)
   Genes: GGH
   Evidence: PMID 12909365, 16859665

62. MAR07702, EC 1.1.1.79, 1.1.1.81
   glyoxalate + H+ + NADPH ⇌ glycolate + NADP+  (cytosol)
   Genes: GRHPR

63. MAR07703, EC 1.1.3.15
   glycolate + O2 → glyoxalate + H2O2  (cytosol)
   Genes: HAO1 or HAO2 Closed in the default model.

Genes: GLYCTK, GLYAT, GLYATL2, GLYATL1, ACADSB, PHGDH, UBAC2, PSAT1, VPS29, PSPH, SHMT1, GCAT, SARDH, PIPOX, AOC3, GRHPR, SDS, SDSL, SRR, GNMT, ALAS1, ALAS2, CPNE7, AGXT, ABHD14A-ACY1, ACY1, GATM, CKM, CKMT2, CKB, CKMT1A, CKMT1B, CHDH, ALDH7A1, BHMT2, BHMT, PDPR, DMGDH, AGXT2, DAO, SHMT2, FPGS, GGH, DLD, GCSH, AMT, GLDC, HAO1, HAO2, THNSL1